1019.4 (emmamglass/ProbioticsAndWomensHealth): Purine metabolism
Organism: Capnocytophaga sputigena
73 reactions and 59 genes.
The model file names no subsystems; reactions are grouped by the subsystem or pathway that their identifiers have in BiGG, VMH, KEGG or MetaCyc, so a group may be only a fragment of its pathway.
The model names genes by KEGG entries, such as cspu:CGC55_12790. These are probably homologs, not this organism's own genes.

1. Phosphoribosylaminoimidazole-Succinocarboxamide Synthetase (rxn37546_c), EC 6.3.2.6
   ATP + 5'-Phosphoribosyl-4-carboxy-5-aminoimidazole + L-Aspartate → ADP + Phosphate + SAICAR + 2 H+  (cytosol)
   Genes: cspu:CGC55_12790

2. 6-N-(1,2-Dicarboxyethyl)Amp Amp-Lyase (rxn35698_c), EC 4.3.2.2
   SAICAR ⇌ Fumarate + AICAR  (cytosol)
   Genes: capn:CBG49_14885

3. 6-N-(1,2-dicarboxyethyl)AMP AMP-lyase (rxn27708_c), EC 4.3.2.2
   Adenylosuccinate ⇌ AMP + Fumarate  (cytosol)
   Genes: capn:CBG49_14885

4. 10-Formyltetrahydrofolate:5'-phosphoribosyl-5-amino-4- (rxn27692_c), EC 2.1.2.3
   10-Formyltetrahydrofolate + AICAR ⇌ FAICAR + Tetrahydrofolate  (cytosol)
   Genes: cspu:CGC55_02415

5. Phosphoribosylglycinamide Formyltransferase (rxn32750_c), EC 2.1.2.2
   10-Formyltetrahydrofolate + GAR ⇌ H+ + Tetrahydrofolate + N-Formyl-GAR  (cytosol)
   Genes: cspu:CGC55_06405

6. Phosphoribosylformylglycinamidine Synthase (rxn32174_c), EC 6.3.5.3
   N-Formyl-GAR + H2O + ATP + L-Glutamine → ADP + Phosphate + L-Glutamate + H+ + 5'-Phosphoribosylformylglycinamidine  (cytosol)
   Genes: cspu:CGC55_11425

7. Phosphoribosylformylglycinamidine Cyclo-Ligase (rxn32851_c), EC 6.3.3.1
   5'-Phosphoribosylformylglycinamidine + ATP ⇌ AIR + ADP + Phosphate + H+  (cytosol)
   Genes: cspu:CGC55_14005

8. 5-Amino-1-(5-Phospho-D-Ribosyl)Imidazole:Carbon-Dioxide Ligase (Adp-Forming) (rxn05114_c), EC 6.3.4.18
   ATP + H2CO3 + AIR → 5-phosphoribosyl-5-carboxyaminoimidazole + ADP + Phosphate + 2 H+  (cytosol)
   Genes: cspu:CGC55_07510

9. IMP 1,2-hydrolase (decyclizing) (rxn30710_c), EC 2.1.2.3, 3.5.4.10
   FAICAR → H2O + IMP  (cytosol)
   Genes: cspu:CGC55_02415

10. 5'-AMP nucleotidase (rxn30907_c), EC 3.1.3.5, 3.1.3.99
   IMP + H2O ⇌ Inosine + Phosphate  (cytosol)
   Genes: ibu:IB211_02953c or cspu:CGC55_03850 or mdv:C5Q96_06450 or rai:RA0C_0648 or cspu:CGC55_02205

11. IMP dehydrogenase (rxn27944_c), EC 1.1.1.205
   H2O + NAD + IMP ⇌ NADH + H+ + XMP  (cytosol)
   Genes: cspu:CGC55_01530

12. Xanthosine 5'-Phosphate Phosphohydrolase (rxn33762_c), EC 3.1.3.5
   XMP + H2O → Xanthosine + Phosphate  (cytosol)
   Genes: ibu:IB211_02953c or cspu:CGC55_03850 or mdv:C5Q96_06450 or rai:RA0C_0648 or cspu:CGC55_02205

13. Gmp Synthetase (rxn27919_c), EC 6.3.4.1, 6.3.5.2
   ATP + NH3 + XMP → PPi + AMP + 3 H+ + GMP  (cytosol)
   Genes: cspu:CGC55_03265

14. 5'-AMP nucleotidase (rxn30908_c), EC 3.1.3.5
   GMP + H2O ⇌ Guanosine + Phosphate  (cytosol)
   Genes: ibu:IB211_02953c or cspu:CGC55_03850 or mdv:C5Q96_06450 or rai:RA0C_0648 or cspu:CGC55_02205

15. Guanylate Kinase (rxn32176_c), EC 2.7.4.8
   ATP + H+ + GMP ⇌ ADP + GDP  (cytosol)
   Genes: capn:CBG49_08500

16. GMP synthase (rxn38134_c), EC 6.3.5.2
   H2O + ATP + L-Glutamine + XMP → PPi + AMP + L-Glutamate + 3 H+ + GMP  (cytosol)
   Genes: cspu:CGC55_03265

17. ADENYLOSUCCINATE-SYNTHASE-RXN (rxn27686_c), EC 6.3.4.4
   GTP + L-Aspartate + IMP → Phosphate + GDP + 2 H+ + Adenylosuccinate  (cytosol)
   Genes: cspu:CGC55_05375

18. 5-carboxyamino-1-(5-phospho-D-ribosyl)imidazole carboxymutase (rxn05115_c), EC 5.4.99.18
   5'-Phosphoribosyl-4-carboxy-5-aminoimidazole → 5-phosphoribosyl-5-carboxyaminoimidazole + H+  (cytosol)
   Genes: cspu:CGC55_03260

19. 3.6.4.9-RXN (rxn38233_c), EC 3.6.1.15, 3.6.1.3, 3.6.1.5
   H2O + ATP → ADP + Phosphate + H+  (cytosol)
   Genes: cspu:CGC55_05215 or mod:AS202_11225 or cbb:CLD_3264

20. Amp Phosphoribohydrolase (rxn15018_c), EC 3.2.2.4
   H2O + AMP ⇌ Adenine + alpha-D-Ribose 5-phosphate  (cytosol)
   Genes: mec:Q7C_2179

21. ADENPRIBOSYLTRAN-RXN (rxn38024_c), EC 2.4.2.7, 2.4.2.8
   PRPP + Adenine → PPi + AMP + H+  (cytosol)
   Genes: capn:CBG49_12820

22. Adenine aminohydrolase (rxn00926_c), EC 3.5.4.2
   H2O + H+ + Adenine ⇌ HYXN + NH3  (cytosol)
   Genes: acin:CBP34_04590

23. Inosine:Phosphate Alpha-D-Ribosyltransferase (rxn01358_c), EC 2.4.2.1, 2.4.2.15
   HYXN + Ribose 1-phosphate → Phosphate + Inosine  (cytosol)
   Genes: cspu:CGC55_14105

24. Deoxyinosine:orthophosphate ribosyltransferase (rxn01985_c), EC 2.4.2.1, 2.4.2.4
   HYXN + deoxyribose-1-phosphate → Deoxyinosine + Phosphate  (cytosol)
   Genes: cspu:CGC55_14105

25. Purine Nucleoside Phosphorylase (rxn30188_c), EC 2.4.2.1
   Phosphate + Adenosine ⇌ Adenine + Ribose 1-phosphate  (cytosol)
   Genes: cspu:CGC55_14105

26. Deoxyadenosine:orthophosphate ribosyltransferase (rxn01859_c), EC 2.4.2.1
   Adenine + deoxyribose-1-phosphate → Phosphate + Deoxyadenosine  (cytosol)
   Genes: cspu:CGC55_14105

27. ATP:deoxyadenosine 5'-phosphotransferase (rxn01508_c), EC 2.7.1.76
   ATP + Deoxyadenosine ⇌ ADP + H+ + dAMP  (cytosol)
   Genes: cspu:CGC55_13340

28. 2'-Deoxyadenosine 5'-monophosphate phosphohydrolase (rxn33474_c), EC 3.1.3.5
   dAMP + H2O → Deoxyadenosine + Phosphate  (cytosol)
   Genes: ibu:IB211_02953c or cspu:CGC55_03850 or mdv:C5Q96_06450 or rai:RA0C_0648 or cspu:CGC55_02205

29. Atp:Damp Phosphotransferase (rxn32473_c), EC 2.7.4.11, 2.7.4.3
   ATP + H+ + dAMP ⇌ ADP + dADP  (cytosol)
   Genes: cspu:CGC55_08540

30. Dadp Phosphotransferase (rxn31847_c), EC 2.7.4.6
   dADP + ATP ⇌ dATP + ADP  (cytosol)
   Genes: capn:CBG49_02945

31. dATP:pyruvate 2-O-phosphotransferase (rxn35439_c), EC 2.7.1.40
   Phosphoenolpyruvate + H+ + dADP ⇌ Pyruvate + dATP  (cytosol)
   Genes: cspu:CGC55_10710

32. GTP:pyruvate 2-O-phosphotransferase (rxn35442_c), EC 2.7.1.40
   GDP + Phosphoenolpyruvate + H+ ⇌ Pyruvate + GTP  (cytosol)
   Genes: cspu:CGC55_10710

33. dATP:pyruvate O2-phosphotransferase (rxn35430_c), EC 2.7.1.40
   Phosphoenolpyruvate + H+ + dGDP ⇌ Pyruvate + dGTP  (cytosol)
   Genes: cspu:CGC55_10710

34. Dgdp Phosphotransferase (rxn33383_c), EC 2.7.4.6
   dGDP + ATP ⇌ dGTP + ADP  (cytosol)
   Genes: capn:CBG49_02945

35. dGTP triphosphohydrolase (rxn01352_c), EC 3.1.5.1
   H2O + dGTP ⇌ Triphosphate + Deoxyguanosine + H+  (cytosol)
   Genes: cspu:CGC55_04875

36. ATP:deoxyguanosine 5'-phosphotransferase (rxn01444_c), EC 2.7.1.113
   ATP + Deoxyguanosine ⇌ ADP + H+ + dGMP  (cytosol)
   Genes: cspu:CGC55_12795

37. 2'-Deoxyguanosine 5'-monophosphate phosphohydrolase (rxn32378_c), EC 3.1.3.5
   dGMP + H2O → Deoxyguanosine + Phosphate  (cytosol)
   Genes: ibu:IB211_02953c or cspu:CGC55_03850 or mdv:C5Q96_06450 or rai:RA0C_0648 or cspu:CGC55_02205

38. Dgmp Phosphotransferase (rxn32939_c), EC 2.7.4.12, 2.7.4.8
   ATP + H+ + dGMP ⇌ ADP + dGDP  (cytosol)
   Genes: capn:CBG49_08500

39. 2'-Deoxyguanosine 5'-diphosphate:oxidized-thioredoxin (rxn30429_c), EC 1.17.4.1
   GDP + trdrd ⇌ H2O + dGDP + trdox  (cytosol)
   Genes: cspu:CGC55_10860 or capn:CBG49_10245

40. 2'-Deoxyadenosine 5'-diphosphate:oxidized-thioredoxin (rxn30428_c), EC 1.17.4.1
   ADP + trdrd ⇌ H2O + dADP + trdox  (cytosol)
   Genes: cspu:CGC55_10860 or capn:CBG49_10245

41. 2'-Deoxyguanosine 5'-triphosphate diphosphohydrolase (rxn32974_c), EC 3.6.1.-, 3.6.1.19
   H2O + dGTP → PPi + 2 H+ + dGMP  (cytosol)
   Genes: cspu:CGC55_01320 or capn:CBG49_13380

42. Xanthosine:Orthophosphate Ribosyltransferase (rxn33382_c), EC 2.4.2.-, 2.4.2.1
   XAN + Ribose 1-phosphate → Phosphate + Xanthosine  (cytosol)
   Genes: cspu:CGC55_14105

43. Purine Nucleoside Phosphorylase (rxn30189_c), EC 2.4.2.1, 2.4.2.15
   Guanine + Ribose 1-phosphate → Phosphate + Guanosine  (cytosol)
   Genes: cspu:CGC55_14105

44. Sulfate Adenylyltransferase (rxn33490_c), EC 2.7.7.4
   APS + PPi → Sulfate + ATP  (cytosol)
   Genes: capn:CBG49_03535 or cdq:BOQ54_18705 or taz:TREAZ_1731 or gao:A2G06_08380 or brk:CWS35_01960 or fer:FNB15_04195 or brc:BCCGELA001_32535 or cspu:CGC55_12805

45. ATP:IDP phosphotransferase (rxn33573_c), EC 2.7.4.6
   IDP + ATP ⇌ ITP + ADP  (cytosol)
   Genes: capn:CBG49_02945

46. Inosine 5'-triphosphate pyrophosphohydrolase (rxn32148_c), EC 3.6.1.-, 3.6.1.19, 3.6.1.8
   H2O + ITP → PPi + 2 H+ + IMP  (cytosol)
   Genes: cspu:CGC55_01320 or capn:CBG49_13380

47. ATP:ADP phosphatransferase (rxn14393_c)
   →
   Genes: capn:CBG49_02945 Closed in the default model.

48. Gdp Phosphotransferase (rxn33024_c), EC 2.7.4.6
   ATP + GDP ⇌ GTP + ADP  (cytosol)
   Genes: capn:CBG49_02945

49. Atp:Didp Phosphotransferase (rxn02517_c), EC 2.7.4.6
   dIDP + ATP ⇌ dITP + ADP  (cytosol)
   Genes: capn:CBG49_02945

50. 2'-Deoxyinosine-5'-triphosphate pyrophosphohydrolase (rxn02518_c), EC 3.6.1.-, 3.6.1.19
   H2O + dITP → dIMP + PPi + 2 H+  (cytosol)
   Genes: cspu:CGC55_01320 or capn:CBG49_13380

51. 5'-Nucleotidase (rxn31973_c), EC 3.1.3.5
   H2O + AMP → Adenosine + Phosphate  (cytosol)
   Genes: ibu:IB211_02953c or cspu:CGC55_03850 or mdv:C5Q96_06450 or rai:RA0C_0648 or cspu:CGC55_02205

52. ADENOSINE-KINASE-RXN (rxn38020_c), EC 2.7.1.20, 2.7.1.74
   ATP + Adenosine → ADP + AMP + H+  (cytosol)
   Genes: cspu:CGC55_13340

53. Adenylate Cyclase, Nucleus (rxn35429_c), EC 4.6.1.1
   ATP → PPi + H+ + cAMP  (cytosol)
   Genes: aalg:AREALGSMS7_02191 or lep:Lepto7376_4199 or cspu:CGC55_11780 or lfs:HFV01_24045 or mic:Mic7113_5472

54. Adenosine 3',5'-Phosphate 5'-Nucleotidohydrolase, Nucleus (rxn35432_c), EC 3.1.4.17, 3.1.4.53
   cAMP + H2O → AMP + H+  (cytosol)
   Genes: ccoh:SAMEA4530647_0482 or ncl:C5F47_07330

55. Guanylate Cyclase, Nucleus (rxn35443_c), EC 4.6.1.1, 4.6.1.2
   GTP → cGMP + PPi + H+  (cytosol)
   Genes: aalg:AREALGSMS7_02191 or lep:Lepto7376_4199 or cspu:CGC55_11780 or lfs:HFV01_24045 or mic:Mic7113_5472

56. Hydroxyisourate Hydrolase (rxn35444_c), EC 3.5.2.17
   5-Hydroxyisourate + H2O ⇌ 5-Hydroxy-2-oxo-4-ureido-2,5-dihydro-1H-imidazole-5-carboxylate + H+  (cytosol)
   Genes: cspu:CGC55_05335

57. Adenylokinase (rxn27685_c), EC 2.7.4.3
   ATP + AMP + H+ ⇌ 2 ADP  (cytosol)
   Genes: cspu:CGC55_08540

58. Allantoinase (rxn19141_c), EC 3.5.2.5
   (S)-(+)-allantoin + H2O → Allantoate + H+  (cytosol)
   Genes: psya:AOT82_210

59. Gtp Diphosphokinase (rxn33193_c), EC 2.7.6.5
   ATP + GTP ⇌ Guanosine 5'-triphosphate,3'-diphosphate + AMP + 2 H+  (cytosol)
   Genes: cspu:CGC55_00525

60. Guanosine-5'-Triphosphate,3'-Diphosphate Pyrophosphatase (rxn33412_c), EC 3.6.1.11, 3.6.1.40
   H2O + Guanosine 5'-triphosphate,3'-diphosphate → Phosphate + H+ + Guanosine 3',5'-bis(diphosphate)  (cytosol)
   Genes: cspu:CGC55_01680 or hsc:HVS_14940

61. Guanosine-3',5'-bis(diphosphate) 3'-pyrophosphohydrolase (rxn33062_c), EC 3.1.7.2
   Guanosine 3',5'-bis(diphosphate) + H2O → PPi + GDP  (cytosol)
   Genes: cspu:CGC55_00525

62. Adenylylsulfate Kinase (rxn27688_c), EC 2.7.1.25
   ATP + APS ⇌ 3-phosphoadenylylsulfate + ADP + H+  (cytosol)
   Genes: cdq:BOQ54_18705 or taz:TREAZ_1731 or brk:CWS35_01960 or fer:FNB15_04195 or brc:BCCGELA001_32535

63. Diphosphate 5-Phospho-Alpha-D-Ribosyltransferase (rxn32386_c), EC 2.4.2.22, 2.4.2.7, 2.4.2.8
   Guanine + PRPP → PPi + H+ + GMP  (cytosol)
   Genes: capn:CBG49_12820

64. 1-(5'-Phosphoribosyl)-5-Amino-4-Imidazolecarboxamide:Pyrophosphate Phosphoribosyltransferase (rxn03039_c), EC 2.4.2.7
   5-Amino-4-imidazolecarboxyamide + PRPP → AICAR + PPi + H+  (cytosol)
   Genes: capn:CBG49_12820

65. Glutamine Ribosylpyrophosphate 5-Phosphate Amidotransferase (rxn28100_c), EC 2.4.2.14
   H2O + L-Glutamine + PRPP → 5-Phosphoribosylamine + PPi + L-Glutamate + H+  (cytosol)
   Genes: cspu:CGC55_08530

66. Phosphoribosylglycinamide Synthetase (rxn27916_c), EC 6.3.4.13
   ATP + Glycine + 5-Phosphoribosylamine → ADP + Phosphate + H+ + GAR  (cytosol)
   Genes: capn:CBG49_01820

67. XTP pyrophosphohydrolase (rxn01962_c), EC 3.6.1.-, 3.6.1.19, 3.6.1.66
   XTP + H2O → PPi + 2 H+ + XMP  (cytosol)
   Genes: cspu:CGC55_01320 or capn:CBG49_13380

68. GTP diphosphohydrolase (diphosphate-forming) (rxn33568_c), EC 3.6.1.19, 3.6.1.8
   H2O + GTP → PPi + 2 H+ + GMP  (cytosol)
   Genes: cspu:CGC55_01320 or capn:CBG49_13380

69. APS:ATP adenylyltransferase (rxn35431_c), EC 2.7.7.53
   ATP + APS → Sulfate + H+ + AppppA  (cytosol)
   Genes: noz:DMB37_30645

70. P1,P4-Bis(5'-Adenosyl)-Tetraphosphate Adenylohydrolase (rxn00133_c), EC 3.6.1.17, 3.6.1.61
   AppppA + H2O ⇌ ATP + AMP + H+  (cytosol)
   Genes: mtai:Mtai_v1c13500

71. Bis(5'-Nucleosyl)-Tetraphosphatase (Symmetrical) (rxn35438_c), EC 3.6.1.41
   H2O + AppppA ⇌ 2 ADP  (cytosol)
   Genes: coo:CCU_09870

72. ADP:ATP adenylyltransferase (rxn35428_c), EC 2.7.7.53
   ATP + ADP → Phosphate + H+ + AppppA  (cytosol)
   Genes: noz:DMB37_30645

73. Deoxyguanosine:orthophosphate ribosyltransferase (rxn01446_c), EC 2.4.2.1, 2.4.2.4
   Guanine + deoxyribose-1-phosphate → Phosphate + Deoxyguanosine  (cytosol)
   Genes: cspu:CGC55_14105